NT5005 (franciscozorrilla/melanie_screen_GEMs): Glycine, serine, alanine, and threonine metabolism
Organism: an organism or community that the file does not name
4 reactions and 2 genes.
The model file names no subsystems; reactions are grouped by the subsystem or pathway that their identifiers have in BiGG, VMH, KEGG or MetaCyc, so a group may be only a fragment of its pathway.

- L-2-Amino-3-oxobutanoate + CoA -> Acetyl-CoA + Glycine in the cytosol. Glycine C acetyltransferase  irreversible (EC 2.3.1.37), no gene assigned.
- L-Homoserine + NAD+ <-> L-Aspartate 4-semialdehyde + H+ + NADH in the cytosol. HSDx (EC 1.1.1.3), encoded by NZ_CP022413_2_2177.
- L-Allo-threonine -> Acetaldehyde + Glycine in the cytosol. L-allo-Threonine Aldolase (EC 4.1.2.5), no gene assigned.
- L-Threonine -> Acetaldehyde + Glycine in the cytosol. Threonine aldolase (EC 4.1.2.5), encoded by NZ_CP022413_2_160.